A KEGG organism pathway
Organism: Corynebacterium pseudotuberculosis FRC41 (Prokaryotes > Bacteria > Actinomycetota > Corynebacterium)
The steps and any description are KEGG's general ones. This genome's genes are matched to them by orthology.

Reaction sequence 1
1. Carbamoyl phosphate + L-Ornithine => L-Citrulline. Carbamoyl phosphate + L-Ornithine <=> Orthophosphate + L-Citrulline (R01398, EC 2.1.3.3). Catalysed by ornithine carbamoyltransferase: argF (CPFRC_04795).
2. L-Citrulline + L-Aspartate => N-(L-Arginino)succinate. ATP + L-Citrulline + L-Aspartate <=> AMP + Diphosphate + N-(L-Arginino)succinate (R01954, EC 6.3.4.5). Catalysed by argininosuccinate synthase: CPFRC_04805.
3. N-(L-Arginino)succinate => L-Arginine + Fumarate. N-(L-Arginino)succinate <=> Fumarate + L-Arginine (R01086, EC 4.3.2.1). Catalysed by argininosuccinate lyase: argH (CPFRC_04810).

Reaction sequence 2 (genes listed for only part of it)
1. Ammonia => L-Glutamine. ATP + L-Glutamate + Ammonia <=> ADP + Orthophosphate + L-Glutamine (R00253, EC 6.3.1.2). Catalysed by glutamine synthetase: glnA (CPFRC_07280), CPFRC_07465.
2. L-Glutamine => Carbamoyl phosphate. 2 ATP + L-Glutamine + HCO3- + H2O <=> 2 ADP + Orthophosphate + L-Glutamate + Carbamoyl phosphate (R00575, EC 6.3.5.5). Catalysed by carbamoyl-phosphate synthase large subunit: carB (CPFRC_05695); carbamoyl-phosphate synthase small subunit: carA (CPFRC_05700).
3. Carbamoyl phosphate => L-Citrulline. Reaction R01398 (argF), as in step 1 of reaction sequence 1.
4. L-Citrulline => N-(L-Arginino)succinate. Reaction R01954 (CPFRC_04805), as in step 2 of reaction sequence 1.
5. N-(L-Arginino)succinate => L-Arginine. Reaction R01086 (argH), as in step 3 of reaction sequence 1.
6. L-Arginine => CO2 + Ammonia. Reaction R13308. No gene is listed for this step.

Further reactions
L-Glutamate => N-Acetyl-L-glutamate. Acetyl-CoA + L-Glutamate <=> CoA + N-Acetyl-L-glutamate (R00259, EC 2.3.1.1). Catalysed by N-acetylglutamate synthase: CPFRC_09230.
N-Acetyl-L-glutamate => N-Acetyl-L-glutamate 5-phosphate. ATP + N-Acetyl-L-glutamate <=> ADP + N-Acetyl-L-glutamate 5-phosphate (R02649, EC 2.7.2.8). Catalysed by acetylglutamate kinase: argB (CPFRC_04785).
N-Acetyl-L-glutamate 5-phosphate => N-Acetyl-L-glutamate 5-semialdehyde. N-Acetyl-L-glutamate 5-semialdehyde + Orthophosphate + NADP+ <=> N-Acetyl-L-glutamate 5-phosphate + NADPH + H+ (R03443, EC 1.2.1.38). Catalysed by N-acetyl-gamma-glutamyl-phosphate reductase: CPFRC_04775.
L-Glutamate <=> Ammonia. L-Glutamate + NADP+ + H2O <=> 2-Oxoglutarate + Ammonia + NADPH + H+ (R00248, EC 1.4.1.4). Catalysed by glutamate dehydrogenase (NADP+): CPFRC_06765.
L-Glutamine => Ammonia. L-Glutamine + H2O <=> L-Glutamate + Ammonia (R00256, EC 3.5.1.2, 6.3.5.5). Catalysed by carbamoyl-phosphate synthase large subunit: carB; carbamoyl-phosphate synthase small subunit: carA; phosphoribosylformylglycinamidine synthase subunit PurQ / glutaminase: purQ (CPFRC_08755).
Urea => Ammonia + HCO3-. Urea + 2 H2O <=> HCO3- + 2 Ammonia (R13420, EC 3.5.1.5). Catalysed by urease subunit alpha: ureC (CPFRC_09710); urease subunit beta: CPFRC_09715; urease subunit gamma: CPFRC_09720.
2-Oxoglutarate => L-Glutamate. L-Alanine + 2-Oxoglutarate <=> Pyruvate + L-Glutamate (R00258, EC 2.6.1.2). Catalysed by alanine-synthesizing transaminase: CPFRC_09735.

Compounds on the reference map, across all species
CO2; Ammonia; L-Glutamate; 2-Oxoglutarate; L-Aspartate; L-Arginine; L-Glutamine; L-Ornithine; Urea; Fumarate; Carbamoyl phosphate; L-Citrulline; N-Acetylornithine; N-Acetyl-L-glutamate; Urea-1-carboxylate; N-Acetyl-L-glutamate 5-semialdehyde; N-(L-Arginino)succinate; N-Acetyl-L-glutamate 5-phosphate; N-Acetyl-L-citrulline; LysW-L-glutamate; LysW-L-glutamyl 5-phosphate; LysW-L-glutamate 5-semialdehyde; LysW-L-ornithine

The pathway described above: Arginine biosynthesis - Corynebacterium pseudotuberculosis FRC41
KEGG pathway cpu00220
Class: Metabolism > Amino acid metabolism

Modules complete in this genome
Arginine biosynthesis, ornithine => arginine (M00844)

Related pathways
Citrate cycle (TCA cycle); Pyrimidine metabolism; Alanine, aspartate and glutamate metabolism; Arginine and proline metabolism; D-Amino acid metabolism; Nitrogen metabolism
